Nicotinate and nicotinamide metabolism in Lactobacillus acidophilus
Subsystem of Lactobacillus acidophilus strain P2 (Tjmoutinho/Lactobacillus), a genome-scale metabolic model of Lactobacillus acidophilus. It holds 8 reactions and 7 genes.
The model file names no subsystems; reactions are grouped by the subsystem or pathway that their identifiers have in BiGG, VMH, KEGG or MetaCyc, so a group may be only a fragment of its pathway.

1. Nicotinamide amidohydrolase, EC 3.5.1.19, 3.5.1.4
   H2O + Nicotinamide -> NH3 + Niacin  (cytosol)
   Genes: 1579__SBML_DOTUSBML_DOT__peg_._1333

2. Nicotinate D-ribonucleotide:diphosphate phosphoribosyltransferase, EC 2.4.2.11
   PPi + Nicotinate ribonucleotide <-> PRPP + Niacin  (cytosol)
   Genes: 1579__SBML_DOTUSBML_DOT__peg_._1838

3. Nicotinate-nucleotide:pyrophosphate phosphoribosyltransferase (carboxylating), EC 2.4.2.19
   H+ + PRPP + Quinolinate -> CO2 + PPi + Nicotinate ribonucleotide  (cytosol)
   Genes: 1579__SBML_DOTUSBML_DOT__peg_._1172

4. ATP:nicotinamide-nucleotide adenylyltransferase, EC 2.7.7.1, 2.7.7.18
   ATP + Nicotinate ribonucleotide <-> PPi + Deamido-NAD  (cytosol)
   Genes: 1579__SBML_DOTUSBML_DOT__peg_._1682 or 1579__SBML_DOTUSBML_DOT__peg_._1682

5. deamido-NAD+:ammonia ligase (AMP-forming), EC 6.3.1.5, 6.3.5.1
   ATP + NH3 + Deamido-NAD -> NAD + PPi + AMP + 2 H+  (cytosol)
   Genes: 1579__SBML_DOTUSBML_DOT__peg_._1839

6. ATP:N-ribosylnicotinamide 5'-phosphotransferase, EC 2.7.1.22
   ATP + N-Ribosylnicotinamide <-> ADP + H+ + Nicotinamide ribonucleotide  (cytosol)
   Genes: 1579__SBML_DOTUSBML_DOT__peg_._479

7. ATP:nicotinamide-nucleotide adenylyltransferase, EC 2.7.7.1, 2.7.7.18
   ATP + Nicotinamide ribonucleotide <-> NAD + PPi  (cytosol)
   Genes: 1579__SBML_DOTUSBML_DOT__peg_._1682

8. ATP:NAD+ 2'-phosphotransferase, EC 2.7.1.23
   ATP + NAD <-> NADP + ADP + H+  (cytosol)
   Genes: 1579__SBML_DOTUSBML_DOT__peg_._1590